Valine, leucine and isoleucine biosynthesis in an organism or community that the file does not name
Subsystem of Methanobrevibacter_SEED_model (itsamit/Type-2-diabetes), a genome-scale metabolic model of an organism or community that the file does not name. It holds 10 reactions and 5 genes.
The model file names no subsystems; reactions are grouped by the subsystem or pathway that their identifiers have in BiGG, VMH, KEGG or MetaCyc, so a group may be only a fragment of its pathway.

- H2O + Acetyl-CoA + 3-Methyl-2-oxobutanoate → CoA + H+ + 2-Isopropylmalate in the cytosol_0. acetyl CoA 3 methyl 2 oxobutanoate C acetyltransferase thioester hydrolysing carboxymethyl forming (EC 2.3.3.13, 4.1.3.12), encoded by fig|6666666.858544.peg.1248.
- 2-Isopropylmalate ⇌ H2O + 2-Isopropylmaleate in the cytosol_0. 2-Isopropylmalate hydro-lyase (EC 4.2.1.33), encoded by fig|6666666.858544.peg.1302 or fig|6666666.858544.peg.1303 or (fig|6666666.858544.peg.1302 and fig|6666666.858544.peg.1303).
- 3-Isopropylmalate ⇌ H2O + 2-Isopropylmaleate in the cytosol_0. 3-Isopropylmalate hydro-lyase (EC 4.2.1.33), encoded by fig|6666666.858544.peg.1302 or fig|6666666.858544.peg.1303 or (fig|6666666.858544.peg.1302 and fig|6666666.858544.peg.1303).
- NAD + 3-Isopropylmalate ⇌ NADH + H+ + 2-isopropyl-3-oxosuccinate in the cytosol_0. 3-Isopropylmalate:NAD+ oxidoreductase (EC 1.1.1.85), encoded by fig|6666666.858544.peg.1301 or fig|6666666.858544.peg.1301.
- H+ + 2-isopropyl-3-oxosuccinate → CO2 + 4MOP in the cytosol_0. 2-Oxo-4-methyl-3-carboxypentanoate decarboxylation, encoded by fig|6666666.858544.peg.1301.
- NADH + CO2 + 2-Oxobutyrate ⇌ NAD + D-erythro-3-Methylmalate in the cytosol_0. 2R 3S 3 methylmalate NAD plus oxidoreductase (EC 1.1.1.85), encoded by fig|6666666.858544.peg.1301.
- NADPH + H+ + 2-Oxo-3-hydroxyisovalerate ⇌ NADP + 2,3-Dihydroxy-isovalerate in the cytosol_0. (R)-2,3-Dihydroxy-3-methylbutanoate:NADP+ oxidoreductase (isomerizing) (EC 1.1.1.86), no gene assigned.
- 2-Aceto-2-hydroxybutanoate ⇌ (R)-3-Hydroxy-3-methyl-2-oxopentanoate in the cytosol_0. (S)-2-Aceto-2-hydroxybutanoate:NADP+ oxidoreductase (isomerizing) (EC 1.1.1.86, 5.4.99.3), no gene assigned.
- NADPH + H+ + (R)-3-Hydroxy-3-methyl-2-oxopentanoate ⇌ NADP + 2,3-Dihydroxy-3-methylvalerate in the cytosol_0. (R)-2,3-Dihydroxy-3-methylpentanoate:NADP+ oxidoreductase (isomerizing) (EC 1.1.1.86), no gene assigned.
- 2,3-Dihydroxy-3-methylvalerate → H2O + 3MOP in the cytosol_0. 2 3 Dihydroxy 3 methylpentanoate hydro lyase (EC 4.2.1.9), encoded by fig|6666666.858544.peg.1239.

Genes: fig|6666666.858544.peg.1248, fig|6666666.858544.peg.1302, fig|6666666.858544.peg.1303, fig|6666666.858544.peg.1301, fig|6666666.858544.peg.1239